One subsystem of SGB_006 (petemeng/metagenomics-best-practices), a genome-scale metabolic model of an organism or community that the file does not name: 4 reactions and 1 gene.

1. S-Adenosyl-L-homocysteine homocysteinylribohydrolase, EC 3.2.2.9
   H2O + S-Adenosyl-homocysteine ⇌ Adenine + S-Ribosylhomocysteine  (cytosol)
   Genes: SGB_006__k141_42138_2

2. Methylthioadenosine methylthioribohydrolase, EC 3.2.2.9
   H2O + 5-Methylthioadenosine ⇌ Adenine + 5-Methylthio-D-ribose  (cytosol)
   Genes: SGB_006__k141_42138_2

3. 5'-deoxyadenosine nuclosidase, EC 3.2.2.9
   H2O + 5'-Deoxyadenosine ⇌ Adenine + 5'-deoxyribose  (cytosol)
   Genes: SGB_006__k141_42138_2

4. 5'-deoxyadenosine nuclosidase, EC 3.2.2.9
   H2O + 5'-Deoxyadenosine ⇌ Adenine + 5-Deoxy-D-ribose  (cytosol)
   Genes: SGB_006__k141_42138_2

Subsystem: 5'-deoxyadenosine degradation II